One subsystem of Bacteroides finegoldii DSM 17565 (cgj-tang/MAMBO_MCMC_run), a genome-scale metabolic model of Bacteroides finegoldii DSM 17565: 5 reactions and 8 genes.
The model file names no subsystems; reactions are grouped by the subsystem or pathway that their identifiers have in BiGG, VMH, KEGG or MetaCyc, so a group may be only a fragment of its pathway.

1. N-acetylglucosamine 2-epimerase, EC 5.1.3.8
   N-acetyl-D-glucosamine ⇌ N-acetyl-D-mannosamine  (cytosol)
   Genes: 0000000.0.peg.2263 [g24] or 0000000.0.peg.2279 [g25]

2. N-acetylneuraminate synthase, EC 2.5.1.56, 4.1.3.19
   N-acetyl-D-mannosamine + H2O + Phosphoenolpyruvate → N-acetylneuraminate + phosphate  (cytosol)
   Genes: 0000000.0.peg.2777 [g34]

3. CMP sialic acid synthase, EC 2.7.7.43
   N-acetylneuraminate + CTP → CMP-N-acetyl-beta-neuraminate(2-) + Diphosphate  (cytosol)
   Genes: 0000000.0.peg.2779 [g170]

4. UDP-N-acetyl-D-glucosamine 2-epimerase (Hydrolysis), EC 5.1.3.14
   H2O + UDP-N-acetyl-alpha-D-glucosamine(2-) ⇌ N-acetyl-D-mannosamine + H+ + UDP  (cytosol)
   Genes: 0000000.0.peg.2330 [g626] or (0000000.0.peg.2773 [g627] and 0000000.0.peg.2778 [g628])

5. UDP-N-acetylglucosamine 1-carboxyvinyltransferase (EC 2.5.1.7)
   Phosphoenolpyruvate + UDP-N-acetyl-alpha-D-glucosamine(2-) ⇌ phosphate + UDP-N-acetyl-3-O-(1-carboxyvinyl)-D-glucosamine  (cytosol)
   Genes: 0000000.0.peg.1437 [g635]

Genes: 0000000.0.peg.2263, 0000000.0.peg.2279, 0000000.0.peg.2777, 0000000.0.peg.2779, 0000000.0.peg.2330, 0000000.0.peg.2773, 0000000.0.peg.2778, 0000000.0.peg.1437

Subsystem: Aminosugar metabolism